# Cardiolipin Biosynthesis CL(i-13:0/14:0/i-16:0/i-18:0) (SMP0677534)

Organism: Rattus norvegicus
Category: Metabolite Pathway / Metabolic
Propagated by homology from SMP0231561

## Summary
Cardiolipin (CL) is an important component of the inner mitochondrial membrane where it constitutes about 20% of the total lipid composition. It is essential for the optimal function of numerous enzymes that are involved in mitochondrial energy metabolism (Wikipedia). Cardiolipin biosynthesis occurs mainly in the mitochondria, but there also exists an alternative synthesis route for CDP-diacylglycerol that takes place in the endoplasmic reticulum. This second route may supplement this pathway. All membrane-localized enzymes are coloured dark green in the image. First, dihydroxyacetone phosphate (or glycerone phosphate) from glycolysis is used by the cytosolic enzyme glycerol-3-phosphate dehydrogenase [NAD(+)] to synthesize sn-glycerol 3-phosphate. Second, the mitochondrial outer membrane enzyme glycerol-3-phosphate acyltransferase esterifies an acyl-group to the sn-1 position of sn-glycerol 3-phosphate to form 1-acyl-sn-glycerol 3-phosphate (lysophosphatidic acid or LPA). Third, the enzyme 1-acyl-sn-glycerol-3-phosphate acyltransferase converts LPA into phosphatidic acid (PA or 1,2-diacyl-sn-glycerol 3-phosphate) by esterifying an acyl-group to the sn-2 position of the glycerol backbone. PA is then transferred to the inner mitochondrial membrane to continue cardiolipin synthesis. Fourth, magnesium-dependent phosphatidate cytidylyltransferase catalyzes the conversion of PA into CDP-diacylglycerol. Fifth, CDP-diacylglycerol--glycerol-3-phosphate 3-phosphatidyltransferase synthesizes phosphatidylglycerophosphate (PGP). Sixth, phosphatidylglycerophosphatase and protein-tyrosine phosphatase dephosphorylates PGP to form phosphatidylglycerol (PG). Last, cardiolipin synthase catalyzes the synthesis of cardiolipin by transferring a phosphatidyl group from a second CDP-diacylglycerol to PG. It requires a divalent metal cation cofactor.

## References
PMID 15057822, PMID 22673903, PMID 15489334, PMID 15632090